Redox Metabolism in an organism or community that the file does not name
Subsystem of GCF_027695885.1 (pascalaldo/bigg_models_data), a genome-scale metabolic model of an organism or community that the file does not name. It holds 3 reactions and 1 gene.
The model file names no subsystems; reactions are grouped by the subsystem or pathway that their identifiers have in BiGG, VMH, KEGG or MetaCyc, so a group may be only a fragment of its pathway.

1. FETRANS
   Iron(II) mycobactin T <=> Fe2+ + Mycobactin T  (cytosol)

2. CMCBTFL
   Carboxymycobactin T (R=8 carbon, final carbon is carboxyl group) [cytosol] + Iron (Fe3+) [extracellular space] => Iron(III) chelated carboxymycobactin T (R=8 carbon, final carbon is carboxyl group) [cytosol]
   Genes: CLOINNGCF_027695885_13730

3. CMCBTFU
   Iron(III) chelated carboxymycobactin T (R=8 carbon, final carbon is carboxyl group) => Carboxymycobactin T (R=8 carbon, final carbon is carboxyl group) + Iron (Fe3+) + H+  (cytosol)
   Genes: CLOINNGCF_027695885_13730